Pathway: Metabolic pathways - Spiribacter curvatus (part 2 of 6)
KEGG pathway spiu01100
Organism: Spiribacter curvatus (Prokaryotes > Bacteria > other Gammaproteobacteria > Spiribacter)
Projected from a reference pathway through KEGG orthologs, so not all of it need apply to this organism.

Riboflavin biosynthesis, plants and bacteria, GTP => riboflavin/FMN/FAD (module M00125, complete in this genome):
(1) GTP <=> 2,5-Diamino-6-(5-phospho-D-ribosylamino)pyrimidin-4(3H)-one. GTP + 4 H2O <=> Formate + 2,5-Diamino-6-(5-phospho-D-ribosylamino)pyrimidin-4(3H)-one + 2 Orthophosphate (R00425, EC 3.5.4.25). Catalysed by GTP cyclohydrolase II: SPICUR_06810, SPICUR_08965; 3,4-dihydroxy 2-butanone 4-phosphate synthase / GTP cyclohydrolase II: SPICUR_02445.
(2) 2,5-Diamino-6-(5-phospho-D-ribosylamino)pyrimidin-4(3H)-one <=> 5-Amino-6-(5'-phosphoribosylamino)uracil. 2,5-Diamino-6-(5-phospho-D-ribosylamino)pyrimidin-4(3H)-one + H2O <=> 5-Amino-6-(5'-phosphoribosylamino)uracil + Ammonia (R03459, EC 3.5.4.26). Catalysed by diaminohydroxyphosphoribosylaminopyrimidine deaminase / 5-amino-6-(5-phosphoribosylamino)uracil reductase: SPICUR_02435, SPICUR_06805.
(3) 5-Amino-6-(5'-phosphoribosylamino)uracil <=> 5-Amino-6-(5'-phospho-D-ribitylamino)uracil. 5-Amino-6-(5'-phospho-D-ribitylamino)uracil + NADP+ <=> 5-Amino-6-(5'-phosphoribosylamino)uracil + NADPH + H+ (R03458, EC 1.1.1.193). Catalysed by diaminohydroxyphosphoribosylaminopyrimidine deaminase / 5-amino-6-(5-phosphoribosylamino)uracil reductase: SPICUR_02435, SPICUR_06805.
(4) 5-Amino-6-(5'-phospho-D-ribitylamino)uracil <=> 5-Amino-6-(1-D-ribitylamino)uracil. 5-Amino-6-(5'-phospho-D-ribitylamino)uracil + H2O <=> 5-Amino-6-(1-D-ribitylamino)uracil + Orthophosphate (R07280, EC 3.1.3.104). Catalysed by FMN hydrolase / 5-amino-6-(5-phospho-D-ribitylamino)uracil phosphatase: SPICUR_07050.
(5) New starting compound: D-Ribulose 5-phosphate <=> L-3,4-Dihydroxybutan-2-one 4-phosphate. D-Ribulose 5-phosphate <=> L-3,4-Dihydroxybutan-2-one 4-phosphate + Formate (R07281, EC 4.1.99.12). Catalysed by 3,4-dihydroxy 2-butanone 4-phosphate synthase / GTP cyclohydrolase II: SPICUR_02445.
(6) 5-Amino-6-(1-D-ribitylamino)uracil + L-3,4-Dihydroxybutan-2-one 4-phosphate <=> 6,7-Dimethyl-8-(D-ribityl)lumazine. 5-Amino-6-(1-D-ribitylamino)uracil + L-3,4-Dihydroxybutan-2-one 4-phosphate <=> 6,7-Dimethyl-8-(D-ribityl)lumazine + 2 H2O + Orthophosphate (R04457, EC 2.5.1.78). Catalysed by 6,7-dimethyl-8-ribityllumazine synthase: SPICUR_02450.
(7) 6,7-Dimethyl-8-(D-ribityl)lumazine <=> Riboflavin. 2 6,7-Dimethyl-8-(D-ribityl)lumazine <=> Riboflavin + 5-Amino-6-(1-D-ribitylamino)uracil (R00066, EC 2.5.1.9). Catalysed by riboflavin synthase: SPICUR_02440.
(8) Riboflavin <=> FMN. ATP + Riboflavin <=> ADP + FMN (R00549, EC 2.7.1.26). Catalysed by riboflavin kinase / FMN adenylyltransferase: SPICUR_07515.
(9) FMN <=> FAD. ATP + FMN <=> Diphosphate + FAD (R00161, EC 2.7.7.2). Catalysed by riboflavin kinase / FMN adenylyltransferase: SPICUR_07515.

Histidine biosynthesis, PRPP => histidine (module M00026, complete in this genome):
(1) 5-Phospho-alpha-D-ribose 1-diphosphate <=> 1-(5-Phospho-D-ribosyl)-ATP. 1-(5-Phospho-D-ribosyl)-ATP + Diphosphate <=> ATP + 5-Phospho-alpha-D-ribose 1-diphosphate (R01071, EC 2.4.2.17). Catalysed by ATP phosphoribosyltransferase: SPICUR_07740; ATP phosphoribosyltransferase regulatory subunit: SPICUR_02815.
(2) 1-(5-Phospho-D-ribosyl)-ATP <=> Phosphoribosyl-AMP. 1-(5-Phospho-D-ribosyl)-ATP + H2O <=> Phosphoribosyl-AMP + Diphosphate (R04035, EC 3.6.1.31). Catalysed by phosphoribosyl-ATP pyrophosphohydrolase: SPICUR_00340.
(3) Phosphoribosyl-AMP <=> 5-(5-Phospho-D-ribosylaminoformimino)-1-(5-phosphoribosyl)-imidazole-4-carboxamide. Phosphoribosyl-AMP + H2O <=> 5-(5-Phospho-D-ribosylaminoformimino)-1-(5-phosphoribosyl)-imidazole-4-carboxamide (R04037, EC 3.5.4.19). Catalysed by phosphoribosyl-AMP cyclohydrolase: SPICUR_00335.
(4) 5-(5-Phospho-D-ribosylaminoformimino)-1-(5-phosphoribosyl)-imidazole-4-carboxamide <=> N-(5'-Phospho-D-1'-ribulosylformimino)-5-amino-1-(5''-phospho-D-ribosyl)-4-imidazolecarboxamide (R04640, EC 5.3.1.16). Catalysed by phosphoribosylformimino-5-aminoimidazole carboxamide ribotide isomerase: SPICUR_00325.
(5) N-(5'-Phospho-D-1'-ribulosylformimino)-5-amino-1-(5''-phospho-D-ribosyl)-4-imidazolecarboxamide <=> D-erythro-1-(Imidazol-4-yl)glycerol 3-phosphate. N-(5'-Phospho-D-1'-ribulosylformimino)-5-amino-1-(5''-phospho-D-ribosyl)-4-imidazolecarboxamide + L-Glutamine <=> D-erythro-1-(Imidazol-4-yl)glycerol 3-phosphate + 1-(5'-Phosphoribosyl)-5-amino-4-imidazolecarboxamide + L-Glutamate (R04558, EC 4.3.2.10). Catalysed by imidazole glycerol-phosphate synthase subunit HisF: SPICUR_00330; imidazole glycerol-phosphate synthase subunit HisH: SPICUR_00320.
(6) D-erythro-1-(Imidazol-4-yl)glycerol 3-phosphate <=> 3-(Imidazol-4-yl)-2-oxopropyl phosphate. D-erythro-1-(Imidazol-4-yl)glycerol 3-phosphate <=> 3-(Imidazol-4-yl)-2-oxopropyl phosphate + H2O (R03457, EC 4.2.1.19). Catalysed by imidazoleglycerol-phosphate dehydratase: SPICUR_00315.
(7) 3-(Imidazol-4-yl)-2-oxopropyl phosphate <=> L-Histidinol phosphate. L-Histidinol phosphate + 2-Oxoglutarate <=> 3-(Imidazol-4-yl)-2-oxopropyl phosphate + L-Glutamate (R03243, EC 2.6.1.9). Catalysed by histidinol-phosphate aminotransferase: SPICUR_06505.
(8) L-Histidinol phosphate <=> L-Histidinol. Reaction R03013. No gene is listed for this step.
(9) L-Histidinol <=> L-Histidinal. L-Histidinol + NAD+ <=> L-Histidinal + NADH + H+ (R03012, EC 1.1.1.23). Catalysed by histidinol dehydrogenase: SPICUR_07735.
(10) L-Histidinal <=> L-Histidine. L-Histidinal + H2O + NAD+ <=> L-Histidine + NADH + H+ (R01163, EC 1.1.1.23). Catalysed by histidinol dehydrogenase: SPICUR_07735.

Deoxyribonucleotide biosynthesis, ADP/GDP/CDP/UDP => dATP/dGTP/dCTP/dUTP (module M00053, complete in this genome):
(1) ADP <=> dADP. dADP + Thioredoxin disulfide + H2O <=> Thioredoxin + ADP (R02017, EC 1.17.4.1). Catalysed by ribonucleoside-diphosphate reductase alpha chain: SPICUR_06990, SPICUR_08515; ribonucleoside-diphosphate reductase beta chain: SPICUR_08520.
(2) dADP <=> dATP. ATP + dADP <=> ADP + dATP (R01137, EC 2.7.4.6). Catalysed by nucleoside-diphosphate kinase: SPICUR_03085.
(3) New starting compound: GDP <=> dGDP. dGDP + Thioredoxin disulfide + H2O <=> GDP + Thioredoxin (R02019, EC 1.17.4.1). Catalysed by ribonucleoside-diphosphate reductase alpha chain: SPICUR_06990, SPICUR_08515; ribonucleoside-diphosphate reductase beta chain: SPICUR_08520.
(4) dGDP <=> dGTP. ATP + dGDP <=> ADP + dGTP (R01857, EC 2.7.4.6). Catalysed by nucleoside-diphosphate kinase: SPICUR_03085.
(5) New starting compound: CDP <=> dCDP. dCDP + Thioredoxin disulfide + H2O <=> Thioredoxin + CDP (R02024, EC 1.17.4.1). Catalysed by ribonucleoside-diphosphate reductase alpha chain: SPICUR_06990, SPICUR_08515; ribonucleoside-diphosphate reductase beta chain: SPICUR_08520.
(6) dCDP <=> dCTP. ATP + dCDP <=> ADP + dCTP (R02326, EC 2.7.4.6). Catalysed by nucleoside-diphosphate kinase: SPICUR_03085.
(7) New starting compound: UDP <=> dUDP. dUDP + Thioredoxin disulfide + H2O <=> Thioredoxin + UDP (R02018, EC 1.17.4.1). Catalysed by ribonucleoside-diphosphate reductase alpha chain: SPICUR_06990, SPICUR_08515; ribonucleoside-diphosphate reductase beta chain: SPICUR_08520.
(8) dUDP <=> dUTP. ATP + dUDP <=> ADP + dUTP (R02331, EC 2.7.4.6). Catalysed by nucleoside-diphosphate kinase: SPICUR_03085.

Siroheme biosynthesis, glutamyl-tRNA => siroheme (module M00846, complete in this genome):
(1) L-Glutamyl-tRNA(Glu) <=> (S)-4-Amino-5-oxopentanoate. Reaction R04109 (SPICUR_07885), as in step 2 of module M00121.
(2) (S)-4-Amino-5-oxopentanoate <=> 5-Aminolevulinate. Reaction R02272 (SPICUR_08770), as in step 3 of module M00121.
(3) 5-Aminolevulinate <=> Porphobilinogen. Reaction R00036 (SPICUR_01425), as in step 4 of module M00121.
(4) Porphobilinogen <=> Hydroxymethylbilane. Reaction R00084 (SPICUR_00160), as in step 5 of module M00121.
(5) Hydroxymethylbilane <=> Uroporphyrinogen III. Reaction R03165 (SPICUR_00165, SPICUR_05355), as in step 6 of module M00121.
(6) Uroporphyrinogen III <=> Precorrin 2. 2 S-Adenosyl-L-methionine + Uroporphyrinogen III <=> 2 S-Adenosyl-L-homocysteine + Precorrin 2 (R03194, EC 2.1.1.107). Catalysed by uroporphyrin-III C-methyltransferase / precorrin-2 dehydrogenase / sirohydrochlorin ferrochelatase: SPICUR_05350; uroporphyrin-III C-methyltransferase: SPICUR_00170.
(7) Precorrin 2 <=> Sirohydrochlorin. Precorrin 2 + NAD+ <=> Sirohydrochlorin + NADH + H+ (R03947, EC 1.3.1.76). Catalysed by uroporphyrin-III C-methyltransferase / precorrin-2 dehydrogenase / sirohydrochlorin ferrochelatase: SPICUR_05350.
(8) Sirohydrochlorin <=> Siroheme. Siroheme + 2 H+ <=> Fe2+ + Sirohydrochlorin (R02864, EC 4.99.1.4). Catalysed by uroporphyrin-III C-methyltransferase / precorrin-2 dehydrogenase / sirohydrochlorin ferrochelatase: SPICUR_05350.

Shikimate pathway, phosphoenolpyruvate + erythrose-4P => chorismate (module M00022, complete in this genome):
(1) Phosphoenolpyruvate + D-Erythrose 4-phosphate <=> 2-Dehydro-3-deoxy-D-arabino-heptonate 7-phosphate. Phosphoenolpyruvate + D-Erythrose 4-phosphate + H2O <=> 2-Dehydro-3-deoxy-D-arabino-heptonate 7-phosphate + Orthophosphate (R01826, EC 2.5.1.54). Catalysed by 3-deoxy-7-phosphoheptulonate synthase: SPICUR_07900.
(2) 2-Dehydro-3-deoxy-D-arabino-heptonate 7-phosphate <=> 3-Dehydroquinate. 2-Dehydro-3-deoxy-D-arabino-heptonate 7-phosphate <=> 3-Dehydroquinate + Orthophosphate (R03083, EC 4.2.3.4). Catalysed by 3-dehydroquinate synthase: SPICUR_01455.
(3) 3-Dehydroquinate <=> 3-Dehydroshikimate. 3-Dehydroquinate <=> 3-Dehydroshikimate + H2O (R03084, EC 4.2.1.10). Catalysed by 3-dehydroquinate dehydratase II: SPICUR_00535.
(4) 3-Dehydroshikimate <=> Shikimate. Shikimate + NADP+ <=> 3-Dehydroshikimate + NADPH + H+ (R02413, EC 1.1.1.25). Catalysed by shikimate dehydrogenase: SPICUR_01420.
(5) Shikimate <=> Shikimate 3-phosphate. ATP + Shikimate <=> ADP + Shikimate 3-phosphate (R02412, EC 2.7.1.71). Catalysed by shikimate kinase: SPICUR_01460, SPICUR_02580.
(6) Shikimate 3-phosphate <=> 5-O-(1-Carboxyvinyl)-3-phosphoshikimate. Phosphoenolpyruvate + Shikimate 3-phosphate <=> Orthophosphate + 5-O-(1-Carboxyvinyl)-3-phosphoshikimate (R03460, EC 2.5.1.19). Catalysed by 3-phosphoshikimate 1-carboxyvinyltransferase: SPICUR_03500.
(7) 5-O-(1-Carboxyvinyl)-3-phosphoshikimate <=> Chorismate. 5-O-(1-Carboxyvinyl)-3-phosphoshikimate <=> Chorismate + Orthophosphate (R01714, EC 4.2.3.5). Catalysed by chorismate synthase: SPICUR_07265.

UDP-MurNAc biosynthesis, Fru-6P => UDP-MurNAc (module M00995, complete in this genome):
(1) D-Fructose 6-phosphate <=> D-Glucosamine 6-phosphate. L-Glutamine + D-Fructose 6-phosphate <=> L-Glutamate + D-Glucosamine 6-phosphate (R00768, EC 2.6.1.16). Catalysed by glutamine---fructose-6-phosphate transaminase (isomerizing): SPICUR_09475.
(2) D-Glucosamine 6-phosphate <=> alpha-D-Glucosamine 1-phosphate. alpha-D-Glucosamine 1-phosphate <=> D-Glucosamine 6-phosphate (R02060, EC 5.4.2.10). Catalysed by phosphoglucosamine mutase: SPICUR_03195.
(3) alpha-D-Glucosamine 1-phosphate <=> N-Acetyl-alpha-D-glucosamine 1-phosphate. Acetyl-CoA + alpha-D-Glucosamine 1-phosphate <=> CoA + N-Acetyl-alpha-D-glucosamine 1-phosphate (R05332, EC 2.3.1.157). Catalysed by bifunctional UDP-N-acetylglucosamine pyrophosphorylase / glucosamine-1-phosphate N-acetyltransferase: SPICUR_09480.
(4) N-Acetyl-alpha-D-glucosamine 1-phosphate <=> UDP-N-acetyl-alpha-D-glucosamine. UTP + N-Acetyl-alpha-D-glucosamine 1-phosphate <=> Diphosphate + UDP-N-acetyl-alpha-D-glucosamine (R00416, EC 2.7.7.23). Catalysed by bifunctional UDP-N-acetylglucosamine pyrophosphorylase / glucosamine-1-phosphate N-acetyltransferase: SPICUR_09480.
(5) UDP-N-acetyl-alpha-D-glucosamine <=> UDP-N-acetyl-3-(1-carboxyvinyl)-D-glucosamine. Phosphoenolpyruvate + UDP-N-acetyl-alpha-D-glucosamine <=> UDP-N-acetyl-3-(1-carboxyvinyl)-D-glucosamine + Orthophosphate (R00660, EC 2.5.1.7). Catalysed by UDP-N-acetylglucosamine 1-carboxyvinyltransferase: SPICUR_07745.
(6) UDP-N-acetyl-3-(1-carboxyvinyl)-D-glucosamine <=> UDP-N-acetylmuramate. UDP-N-acetylmuramate + NAD+ <=> UDP-N-acetyl-3-(1-carboxyvinyl)-D-glucosamine + NADH + H+ (R03191, EC 1.3.1.98). Catalysed by UDP-N-acetylmuramate dehydrogenase: SPICUR_07625. Alternatively: UDP-N-acetylmuramate + NADP+ <=> UDP-N-acetyl-3-(1-carboxyvinyl)-D-glucosamine + NADPH + H+ (R03192, EC 1.3.1.98). Catalysed by UDP-N-acetylmuramate dehydrogenase: SPICUR_07625.

Tryptophan biosynthesis, chorismate => tryptophan (module M00023, complete in this genome):
(1) Chorismate <=> Anthranilate. Chorismate + Ammonia <=> Anthranilate + Pyruvate + H2O (R00985, EC 4.1.3.27). Catalysed by anthranilate synthase component I: SPICUR_01840; anthranilate synthase component II: SPICUR_01845. Alternatively: Chorismate + L-Glutamine <=> Anthranilate + Pyruvate + L-Glutamate (R00986, EC 4.1.3.27). Catalysed by anthranilate synthase component I: SPICUR_01840; anthranilate synthase component II: SPICUR_01845.
(2) Anthranilate <=> N-(5-Phospho-D-ribosyl)anthranilate. N-(5-Phospho-D-ribosyl)anthranilate + Diphosphate <=> Anthranilate + 5-Phospho-alpha-D-ribose 1-diphosphate (R01073, EC 2.4.2.18). Catalysed by anthranilate phosphoribosyltransferase: SPICUR_01850.
(3) N-(5-Phospho-D-ribosyl)anthranilate <=> 1-(2-Carboxyphenylamino)-1-deoxy-D-ribulose 5-phosphate (R03509, EC 5.3.1.24). Catalysed by phosphoribosylanthranilate isomerase: SPICUR_07225.
(4) 1-(2-Carboxyphenylamino)-1-deoxy-D-ribulose 5-phosphate <=> Indoleglycerol phosphate. 1-(2-Carboxyphenylamino)-1-deoxy-D-ribulose 5-phosphate <=> Indoleglycerol phosphate + CO2 + H2O (R03508, EC 4.1.1.48). Catalysed by indole-3-glycerol phosphate synthase: SPICUR_01855.
(5) Indoleglycerol phosphate <=> L-Tryptophan. L-Serine + Indoleglycerol phosphate <=> L-Tryptophan + D-Glyceraldehyde 3-phosphate + H2O (R02722, EC 4.2.1.20). Catalysed by tryptophan synthase alpha chain: SPICUR_07215; tryptophan synthase beta chain: SPICUR_07220; tryptophan synthase beta chain: SPICUR_06375.

Glyoxylate cycle (module M00012, complete in this genome):
(1) Acetyl-CoA + Oxaloacetate <=> Citrate. Reaction R00351 (gltA, SPICUR_04455), as in step 1 of module M00009.
(2) Citrate <=> cis-Aconitate. Reaction R01325 (SPICUR_06590), as in step 2 of module M00009.
(3) cis-Aconitate <=> Isocitrate. Reaction R01900 (SPICUR_06590), as in step 2 of module M00009.
(4) Isocitrate <=> Glyoxylate. Isocitrate <=> Succinate + Glyoxylate (R00479, EC 4.1.3.1). Catalysed by isocitrate/methylisocitrate lyase: SPICUR_00430.
(5) Acetyl-CoA + Glyoxylate <=> (S)-Malate. (S)-Malate + CoA <=> Acetyl-CoA + H2O + Glyoxylate (R00472, EC 2.3.3.9). Catalysed by malate synthase: SPICUR_06630.
(6) (S)-Malate <=> Oxaloacetate. Reaction R00342 (SPICUR_08155), as in step 10 of module M00009.

Threonine biosynthesis, aspartate => homoserine => threonine (module M00018, complete in this genome):
(1) L-Aspartate <=> 4-Phospho-L-aspartate. Reaction R00480 (SPICUR_04055), as in step 1 of module M00016.
(2) 4-Phospho-L-aspartate <=> L-Aspartate 4-semialdehyde. Reaction R02291 (SPICUR_07240), as in step 2 of module M00016.
(3) L-Aspartate 4-semialdehyde <=> L-Homoserine. L-Homoserine + NAD+ <=> L-Aspartate 4-semialdehyde + NADH + H+ (R01773, EC 1.1.1.3). Catalysed by homoserine dehydrogenase: SPICUR_04850. Alternatively: L-Homoserine + NADP+ <=> L-Aspartate 4-semialdehyde + NADPH + H+ (R01775, EC 1.1.1.3). Catalysed by homoserine dehydrogenase: SPICUR_04850.
(4) L-Homoserine <=> O-Phospho-L-homoserine. ATP + L-Homoserine <=> ADP + O-Phospho-L-homoserine (R01771, EC 2.7.1.39). Catalysed by phosphoserine / homoserine phosphotransferase: SPICUR_06300.
(5) O-Phospho-L-homoserine <=> L-Threonine. O-Phospho-L-homoserine + H2O <=> L-Threonine + Orthophosphate (R01466, EC 4.2.3.1). Catalysed by threonine synthase: SPICUR_04845.

Lycopene biosynthesis, geranylgeranyl-PP => lycopene (module M00097, complete in this genome):
(1) Geranylgeranyl diphosphate <=> Prephytoene diphosphate. 2 Geranylgeranyl diphosphate <=> Diphosphate + Prephytoene diphosphate (R02065, EC 2.5.1.32). Catalysed by 15-cis-phytoene synthase: SPICUR_03455, SPICUR_05685.
(2) Prephytoene diphosphate <=> 15-cis-Phytoene. Prephytoene diphosphate <=> Diphosphate + 15-cis-Phytoene (R04218, EC 2.5.1.32). Catalysed by 15-cis-phytoene synthase: SPICUR_03455, SPICUR_05685.
(3) 15-cis-Phytoene <=> 15,9'-dicis-Phytofluene. Reaction R09653. No gene is listed for this step.
(4) 15,9'-dicis-Phytofluene <=> 9,15,9'-tricis-zeta-Carotene. Reaction R09654. No gene is listed for this step.
(5) 9,15,9'-tricis-zeta-Carotene <=> 9,9'-dicis-zeta-Carotene. Reaction R09655. No gene is listed for this step.
(6) 9,9'-dicis-zeta-Carotene <=> 7,9,9'-tricis-Neurosporene. Reaction R09656. No gene is listed for this step.
(7) 7,9,9'-tricis-Neurosporene <=> 7,9,7',9'-tetracis-Lycopene. Reaction R09658. No gene is listed for this step.
(8) 7,9,7',9'-tetracis-Lycopene <=> Lycopene. Reaction R07512. No gene is listed for this step.
(9) From the product of step 2: 15-cis-Phytoene <=> all-trans-Phytofluene. 15-cis-Phytoene + Acceptor <=> all-trans-Phytofluene + Reduced acceptor (R09692, EC 1.3.99.28, 1.3.99.29, 1.3.99.31). Catalysed by phytoene desaturase: SPICUR_05680.
(10) all-trans-Phytofluene <=> all-trans-zeta-Carotene. all-trans-Phytofluene + Acceptor <=> all-trans-zeta-Carotene + Reduced acceptor (R04787, EC 1.3.99.28, 1.3.99.29, 1.3.99.31). Catalysed by phytoene desaturase: SPICUR_05680.
(11) all-trans-zeta-Carotene <=> all-trans-Neurosporene. all-trans-zeta-Carotene + Reduced acceptor + Oxygen <=> all-trans-Neurosporene + 2 H2O + Acceptor (R04798, EC 1.3.99.26, 1.3.99.28, 1.3.99.31). Catalysed by phytoene desaturase: SPICUR_05680.
(12) all-trans-Neurosporene <=> Lycopene. all-trans-Neurosporene + Reduced acceptor + Oxygen <=> Lycopene + Acceptor + 2 H2O (R04800, EC 1.3.99.26, 1.3.99.31). Catalysed by phytoene desaturase: SPICUR_05680.

Pyrimidine deoxyribonucleotide biosynthesis, UDP => dTTP (module M00938, complete in this genome):
(1) UDP <=> dUDP. Reaction R02018 (SPICUR_06990, SPICUR_08515, SPICUR_08520), as in step 7 of module M00053.
(2) dUDP <=> dUTP. Reaction R02331 (SPICUR_03085), as in step 8 of module M00053.
(3) dUTP <=> dUMP. dUTP + H2O <=> dUMP + Diphosphate (R02100, EC 3.6.1.23). Catalysed by dUTP diphosphatase: SPICUR_01165.
(4) dUMP <=> dTMP. dUMP + 5,10-Methylenetetrahydrofolate <=> Dihydrofolate + dTMP (R02101, EC 2.1.1.45). Catalysed by thymidylate synthase: SPICUR_09325.
(5) dTMP <=> dTDP. ATP + dTMP <=> ADP + dTDP (R02094, EC 2.7.4.9). Catalysed by dTMP kinase: SPICUR_04570.
(6) dTDP <=> dTTP. ATP + dTDP <=> ADP + dTTP (R02093, EC 2.7.4.6). Catalysed by nucleoside-diphosphate kinase: SPICUR_03085.

Methylcitrate cycle (module M00982, complete in this genome):
(1) Oxaloacetate + Propanoyl-CoA <=> 2-Methylcitrate. 2-Methylcitrate + CoA <=> Propanoyl-CoA + Oxaloacetate + H2O (R00931, EC 2.3.3.5). Catalysed by 2-methylcitrate synthase: SPICUR_04455.
(2) 2-Methylcitrate <=> 2-Methyl-trans-aconitate. Reaction R11263. No gene is listed for this step.
(3) 2-Methyl-trans-aconitate <=> (Z)-But-2-ene-1,2,3-tricarboxylate. Reaction R11264. No gene is listed for this step.
  Alternative to steps 2-3: 2-Methylcitrate <=> (Z)-But-2-ene-1,2,3-tricarboxylate. 2-Methylcitrate <=> (Z)-But-2-ene-1,2,3-tricarboxylate + H2O (R04424, EC 4.2.1.79). Catalysed by 2-methylcitrate dehydratase: prpD (SPICUR_04450).
(4) (Z)-But-2-ene-1,2,3-tricarboxylate <=> (2S,3R)-3-Hydroxybutane-1,2,3-tricarboxylate. Reaction R04425. No gene is listed for this step.
(5) (2S,3R)-3-Hydroxybutane-1,2,3-tricarboxylate <=> Succinate. (2S,3R)-3-Hydroxybutane-1,2,3-tricarboxylate <=> Pyruvate + Succinate (R00409, EC 4.1.3.30). Catalysed by isocitrate/methylisocitrate lyase: SPICUR_00430; methylisocitrate lyase: SPICUR_04460.
(6) Succinate <=> Fumarate. Reaction R02164 (SPICUR_06245, sdhB, SPICUR_06255, SPICUR_06250), as in step 8 of module M00009.
(7) Fumarate <=> (S)-Malate. Reaction R01082 (SPICUR_04310), as in step 9 of module M00009.
(8) (S)-Malate <=> Oxaloacetate. Reaction R00342 (SPICUR_08155), as in step 10 of module M00009.

Ornithine biosynthesis, glutamate => ornithine (module M00028, complete in this genome):
(1) L-Glutamate <=> N-Acetyl-L-glutamate. Acetyl-CoA + L-Glutamate <=> CoA + N-Acetyl-L-glutamate (R00259, EC 2.3.1.1). Catalysed by glutamate N-acetyltransferase / amino-acid N-acetyltransferase: SPICUR_07585; amino-acid N-acetyltransferase: SPICUR_09305.
(2) N-Acetyl-L-glutamate <=> N-Acetyl-L-glutamate 5-phosphate. ATP + N-Acetyl-L-glutamate <=> ADP + N-Acetyl-L-glutamate 5-phosphate (R02649, EC 2.7.2.8). Catalysed by acetylglutamate kinase: SPICUR_01150.
(3) N-Acetyl-L-glutamate 5-phosphate <=> N-Acetyl-L-glutamate 5-semialdehyde. N-Acetyl-L-glutamate 5-semialdehyde + Orthophosphate + NADP+ <=> N-Acetyl-L-glutamate 5-phosphate + NADPH + H+ (R03443, EC 1.2.1.38). Catalysed by N-acetyl-gamma-glutamyl-phosphate reductase: SPICUR_08655.
(4) N-Acetyl-L-glutamate 5-semialdehyde <=> N-Acetylornithine. N-Acetylornithine + 2-Oxoglutarate <=> N-Acetyl-L-glutamate 5-semialdehyde + L-Glutamate (R02283, EC 2.6.1.11). Catalysed by acetylornithine/N-succinyldiaminopimelate aminotransferase: SPICUR_07340.
(5) N-Acetylornithine <=> L-Ornithine. N-Acetylornithine + L-Glutamate <=> L-Ornithine + N-Acetyl-L-glutamate (R02282, EC 2.3.1.35). Catalysed by glutamate N-acetyltransferase / amino-acid N-acetyltransferase: SPICUR_07585.

Guanine ribonucleotide biosynthesis, IMP => GDP,GTP (module M00050, complete in this genome):
(1) IMP <=> Xanthosine 5'-phosphate. IMP + NAD+ + H2O <=> Xanthosine 5'-phosphate + NADH + H+ (R01130, EC 1.1.1.205). Catalysed by IMP dehydrogenase: SPICUR_06160.
(2) Xanthosine 5'-phosphate <=> GMP. ATP + Xanthosine 5'-phosphate + Ammonia <=> AMP + Diphosphate + GMP (R01230, EC 6.3.5.2). Catalysed by GMP synthase (glutamine-hydrolysing): guaA (SPICUR_06155). Alternatively: ATP + Xanthosine 5'-phosphate + L-Glutamine + H2O <=> AMP + Diphosphate + GMP + L-Glutamate (R01231, EC 6.3.5.2). Catalysed by GMP synthase (glutamine-hydrolysing): guaA.
(3) GMP <=> GDP. ATP + GMP <=> ADP + GDP (R00332, EC 2.7.4.8). Catalysed by guanylate kinase: SPICUR_01530.
(4) GDP <=> GTP. ATP + GDP <=> ADP + GTP (R00330, EC 2.7.4.6). Catalysed by nucleoside-diphosphate kinase: SPICUR_03085.

Pyrimidine ribonucleotide biosynthesis, UMP => UDP/UTP,CDP/CTP (module M00052, complete in this genome):
(1) UMP <=> UDP. ATP + UMP <=> ADP + UDP (R00158, EC 2.7.4.22). Catalysed by uridylate kinase: pyrH (SPICUR_05000).
(2) UDP <=> UTP. ATP + UDP <=> ADP + UTP (R00156, EC 2.7.4.6). Catalysed by nucleoside-diphosphate kinase: SPICUR_03085.
(3) UTP <=> CTP. ATP + UTP + Ammonia <=> ADP + Orthophosphate + CTP (R00571, EC 6.3.4.2). Catalysed by CTP synthase: pyrG (SPICUR_04920). Alternatively: ATP + UTP + L-Glutamine + H2O <=> ADP + Orthophosphate + CTP + L-Glutamate (R00573, EC 6.3.4.2). Catalysed by CTP synthase: pyrG.
(4) CTP <=> CDP. ATP + CDP <=> ADP + CTP (R00570, EC 2.7.4.6). Catalysed by nucleoside-diphosphate kinase: SPICUR_03085.

ADP-LDmanHep biosynthesis, sedoheptulose-7P => ADP-LDmanHep (module M00064, complete in this genome):
(1) Sedoheptulose 7-phosphate <=> D-glycero-beta-D-manno-Heptose 7-phosphate (R05645, EC 5.3.1.28). Catalysed by D-sedoheptulose 7-phosphate isomerase: SPICUR_07700.
(2) D-glycero-beta-D-manno-Heptose 7-phosphate <=> D-glycero-beta-D-manno-Heptose 1,7-bisphosphate. ATP + D-glycero-beta-D-manno-Heptose 7-phosphate <=> ADP + D-glycero-beta-D-manno-Heptose 1,7-bisphosphate (R05646, EC 2.7.1.167). Catalysed by D-beta-D-heptose 7-phosphate kinase / D-beta-D-heptose 1-phosphate adenosyltransferase: SPICUR_00620.
(3) D-glycero-beta-D-manno-Heptose 1,7-bisphosphate <=> D-glycero-beta-D-manno-Heptose 1-phosphate. D-glycero-beta-D-manno-Heptose 1,7-bisphosphate + H2O <=> D-glycero-beta-D-manno-Heptose 1-phosphate + Orthophosphate (R05647, EC 3.1.3.82). Catalysed by D-glycero-D-manno-heptose 1,7-bisphosphate phosphatase: SPICUR_00030.
(4) D-glycero-beta-D-manno-Heptose 1-phosphate <=> ADP-D-glycero-beta-D-manno-heptose. ATP + D-glycero-beta-D-manno-Heptose 1-phosphate <=> Diphosphate + ADP-D-glycero-beta-D-manno-heptose (R05644, EC 2.7.7.70). Catalysed by D-beta-D-heptose 7-phosphate kinase / D-beta-D-heptose 1-phosphate adenosyltransferase: SPICUR_00620.
(5) ADP-D-glycero-beta-D-manno-heptose <=> ADP-L-glycero-beta-D-manno-heptose (R05176, EC 5.1.3.20). Catalysed by ADP-L-glycero-D-manno-heptose 6-epimerase: SPICUR_00585.

NAD biosynthesis, aspartate => quinolinate => NAD (module M00115, complete in this genome):
(1) L-Aspartate <=> Iminoaspartate. L-Aspartate + Oxygen <=> Iminoaspartate + Hydrogen peroxide (R00481, EC 1.4.3.16). Catalysed by L-aspartate oxidase: SPICUR_03635.
(2) Iminoaspartate <=> Quinolinate. Quinolinate + 2 H2O + Orthophosphate <=> Iminoaspartate + Glycerone phosphate (R04292, EC 2.5.1.72). Catalysed by quinolinate synthase: SPICUR_03630.
(3) Quinolinate <=> Nicotinate D-ribonucleotide. Nicotinate D-ribonucleotide + Diphosphate + CO2 <=> Quinolinate + 5-Phospho-alpha-D-ribose 1-diphosphate (R03348, EC 2.4.2.19). Catalysed by nicotinate-nucleotide pyrophosphorylase (carboxylating): SPICUR_03640.
(4) Nicotinate D-ribonucleotide <=> Deamino-NAD+. ATP + Nicotinate D-ribonucleotide <=> Diphosphate + Deamino-NAD+ (R03005, EC 2.7.7.18). Catalysed by nicotinate-nucleotide adenylyltransferase: SPICUR_08055.
(5) Deamino-NAD+ <=> NAD+. ATP + Deamino-NAD+ + L-Glutamine + H2O <=> AMP + Diphosphate + NAD+ + L-Glutamate (R00257, EC 6.3.5.1). Catalysed by NAD+ synthase (glutamine-hydrolysing): SPICUR_02020.

Pentose phosphate pathway, non-oxidative phase, fructose-6P => ribose-5P (module M00007, complete in this genome):
(1) D-Fructose 6-phosphate + D-Glyceraldehyde 3-phosphate <=> D-Erythrose 4-phosphate + D-Xylulose 5-phosphate (R01067, EC 2.2.1.1). Catalysed by transketolase: SPICUR_01760, SPICUR_04420.
(2) D-Erythrose 4-phosphate + D-Fructose 6-phosphate <=> Sedoheptulose 7-phosphate + D-Glyceraldehyde 3-phosphate. Sedoheptulose 7-phosphate + D-Glyceraldehyde 3-phosphate <=> D-Erythrose 4-phosphate + D-Fructose 6-phosphate (R08575, EC 2.2.1.2). Catalysed by transaldolase: SPICUR_04415, SPICUR_06065.
(3) Sedoheptulose 7-phosphate + D-Glyceraldehyde 3-phosphate <=> D-Ribose 5-phosphate + D-Xylulose 5-phosphate (R01641, EC 2.2.1.1). Catalysed by transketolase: SPICUR_01760, SPICUR_04420.
(4) D-Xylulose 5-phosphate <=> D-Ribulose 5-phosphate. D-Ribulose 5-phosphate <=> D-Xylulose 5-phosphate (R01529, EC 5.1.3.1). Catalysed by ribulose-phosphate 3-epimerase: SPICUR_01830.
(5) D-Ribulose 5-phosphate <=> D-Ribose 5-phosphate. D-Ribose 5-phosphate <=> D-Ribulose 5-phosphate (R01056, EC 5.3.1.6). Catalysed by ribose 5-phosphate isomerase A: SPICUR_09065.

Coenzyme A biosynthesis, pantothenate => CoA (module M00120, complete in this genome):
(1) Pantothenate <=> D-4'-Phosphopantothenate. ATP + Pantothenate <=> ADP + D-4'-Phosphopantothenate (R03018, EC 2.7.1.33). Catalysed by type III pantothenate kinase: SPICUR_08600.
(2) D-4'-Phosphopantothenate <=> (R)-4'-Phosphopantothenoyl-L-cysteine. CTP + D-4'-Phosphopantothenate + L-Cysteine <=> CMP + Diphosphate + (R)-4'-Phosphopantothenoyl-L-cysteine (R04231, EC 6.3.2.5). Catalysed by phosphopantothenoylcysteine decarboxylase / phosphopantothenate---cysteine ligase: SPICUR_01170.
(3) (R)-4'-Phosphopantothenoyl-L-cysteine <=> Pantetheine 4'-phosphate. (R)-4'-Phosphopantothenoyl-L-cysteine <=> Pantetheine 4'-phosphate + CO2 (R03269, EC 4.1.1.36). Catalysed by phosphopantothenoylcysteine decarboxylase / phosphopantothenate---cysteine ligase: SPICUR_01170.
(4) Pantetheine 4'-phosphate <=> Dephospho-CoA. ATP + Pantetheine 4'-phosphate <=> Diphosphate + Dephospho-CoA (R03035, EC 2.7.7.3). Catalysed by pantetheine-phosphate adenylyltransferase: SPICUR_01215.
(5) Dephospho-CoA <=> CoA. ATP + Dephospho-CoA <=> ADP + CoA (R00130, EC 2.7.1.24). Catalysed by dephospho-CoA kinase: SPICUR_07570.

Adenine ribonucleotide biosynthesis, IMP => ADP,ATP (module M00049, complete in this genome):
(1) IMP <=> N6-(1,2-Dicarboxyethyl)-AMP. GTP + IMP + L-Aspartate <=> GDP + Orthophosphate + N6-(1,2-Dicarboxyethyl)-AMP (R01135, EC 6.3.4.4). Catalysed by adenylosuccinate synthase: SPICUR_02820.
(2) N6-(1,2-Dicarboxyethyl)-AMP <=> AMP. N6-(1,2-Dicarboxyethyl)-AMP <=> Fumarate + AMP (R01083, EC 4.3.2.2). Catalysed by adenylosuccinate lyase: SPICUR_04305.
(3) AMP <=> ADP. ATP + AMP <=> 2 ADP (R00127, EC 2.7.4.3). Catalysed by adenylate kinase: SPICUR_03120.
(4) ADP <=> ATP. ATP + NDP <=> ADP + Nucleoside triphosphate (R00331, EC 2.7.4.6). Catalysed by nucleoside-diphosphate kinase: SPICUR_03085.

Entner-Doudoroff pathway, glucose-6P => glyceraldehyde-3P + pyruvate (module M00008, complete in this genome):
(1) beta-D-Glucose 6-phosphate <=> D-Glucono-1,5-lactone 6-phosphate. beta-D-Glucose 6-phosphate + NADP+ <=> D-Glucono-1,5-lactone 6-phosphate + NADPH + H+ (R02736, EC 1.1.1.363, 1.1.1.49). Catalysed by glucose-6-phosphate 1-dehydrogenase: SPICUR_03875.
(2) D-Glucono-1,5-lactone 6-phosphate <=> 6-Phospho-D-gluconate. D-Glucono-1,5-lactone 6-phosphate + H2O <=> 6-Phospho-D-gluconate (R02035, EC 3.1.1.31). Catalysed by 6-phosphogluconolactonase: SPICUR_03870.
(3) 6-Phospho-D-gluconate <=> 2-Dehydro-3-deoxy-6-phospho-D-gluconate. 6-Phospho-D-gluconate <=> 2-Dehydro-3-deoxy-6-phospho-D-gluconate + H2O (R02036, EC 4.2.1.12). Catalysed by phosphogluconate dehydratase: SPICUR_03880.
(4) 2-Dehydro-3-deoxy-6-phospho-D-gluconate <=> D-Glyceraldehyde 3-phosphate + Pyruvate (R05605, EC 4.1.2.14). Catalysed by 2-dehydro-3-deoxyphosphogluconate aldolase / (4S)-4-hydroxy-2-oxoglutarate aldolase: SPICUR_03885.

Leucine biosynthesis, 2-oxoisovalerate => 2-oxoisocaproate (module M00432, complete in this genome):
(1) 3-Methyl-2-oxobutanoic acid + Acetyl-CoA <=> alpha-Isopropylmalate. alpha-Isopropylmalate + CoA <=> Acetyl-CoA + 3-Methyl-2-oxobutanoic acid + H2O (R01213, EC 2.3.3.13). Catalysed by 2-isopropylmalate synthase: SPICUR_02670.
(2) alpha-Isopropylmalate => (2R,3S)-3-Isopropylmalate. alpha-Isopropylmalate <=> 2-Isopropylmaleate + H2O (R03968, EC 4.2.1.33). Catalysed by 3-isopropylmalate/(R)-2-methylmalate dehydratase large subunit: SPICUR_07255; 3-isopropylmalate/(R)-2-methylmalate dehydratase small subunit: SPICUR_07250. Then: (2R,3S)-3-Isopropylmalate <=> 2-Isopropylmaleate + H2O (R04001, EC 4.2.1.33). Catalysed by 3-isopropylmalate/(R)-2-methylmalate dehydratase large subunit: SPICUR_07255; 3-isopropylmalate/(R)-2-methylmalate dehydratase small subunit: SPICUR_07250.
(3) (2R,3S)-3-Isopropylmalate <=> 4-Methyl-2-oxopentanoate. (2R,3S)-3-Isopropylmalate + NAD+ <=> (2S)-2-Isopropyl-3-oxosuccinate + NADH + H+ (R04426, EC 1.1.1.85). Catalysed by 3-isopropylmalate dehydrogenase: SPICUR_07245. Then: 4-Methyl-2-oxopentanoate + CO2 <=> (2S)-2-Isopropyl-3-oxosuccinate (R01652). Non-enzymatic.

Fatty acid biosynthesis, initiation (module M00082, complete in this genome):
(1) Acetyl-CoA <=> Malonyl-CoA. ATP + Acetyl-CoA + HCO3- <=> ADP + Orthophosphate + Malonyl-CoA (R00742, EC 6.4.1.2). Catalysed by acetyl-CoA carboxylase, biotin carboxylase subunit: SPICUR_00525; acetyl-CoA carboxylase carboxyl transferase subunit alpha: SPICUR_04930; acetyl-CoA carboxylase carboxyl transferase subunit beta: SPICUR_07210; acetyl-CoA carboxylase biotin carboxyl carrier protein: SPICUR_00530.
(2) Malonyl-CoA <=> Malonyl-[acyl-carrier protein]. Malonyl-CoA + Acyl-carrier protein <=> CoA + Malonyl-[acyl-carrier protein] (R01626, EC 2.3.1.39). Catalysed by [acyl-carrier-protein] S-malonyltransferase: SPICUR_04600.
(3) From the substrate of step 1: Acetyl-CoA <=> Acetyl-[acyl-carrier protein]. Reaction R01624. No gene is listed for this step.
